One subsystem of EMBL GEMs Treponema medium ATCC 700293, a genome-scale metabolic model of Treponema medium ATCC 700293: 3 reactions and 5 genes.
The model file names no subsystems; reactions are grouped by the subsystem or pathway that their identifiers have in BiGG, VMH, KEGG or MetaCyc, so a group may be only a fragment of its pathway.

- FADH2 + 2 NAD+ + Ferredoxin (reduced form 4:2) ⇌ FAD + 2 NADH + Ferredoxin (oxidized form 4:2) in the cytosol. NAD:FAD oxidoreductase, encoded by WP_016522167.1 and WP_016522168.1.
- NADH + 2 Rubredoxin oxidized → H+ + NAD+ + 2 Rubredoxin reduced in the cytosol. Rubredoxin oxidoreductase, encoded by WP_016523563.1 and WP_016523640.1.
- 4 H+ + O2 + 4 Rubredoxin reduced → 2 H2O + 4 Rubredoxin oxidized in the cytosol. Rubredoxin oxygen reductase, encoded by WP_016523563.1 and WP_016524177.1.

Subsystem: Energy Metabolism